AGORA2 Enterococcus faecium UAA910: NAD metabolism
Organism: Enterococcus faecium UAA910
10 reactions and 8 genes.

1. NAD Kinase (NADK), EC 2.7.1.23
   ATP + NAD+ => ADP + H+ + NADP+  (cytosol)
   Genes: SMO_RS16430

2. NAD kinase (dTTP) (NADK2), EC 2.7.1.23
   dTTP + NAD+ => dTDP + H+ + NADP+  (cytosol)
   Genes: SMO_RS16430

3. NADH peroxidase (NPR)
   Hydrogen peroxide + H+ + NADH => 2 H2O + NAD+  (cytosol)
   Genes: SMO_RS05155

4. Purine-Nucleoside Phosphorylase (PNP), EC 2.4.2.-, 2.4.2.1
   phosphate + N-Ribosylnicotinamide <=> H+ + Nicotinamide + alpha-D-Ribose 1-phosphate  (cytosol)
   Genes: SMO_RS03730 or SMO_RS03735

5. nicotinamidase (NNAM), EC 3.5.1.19
   H2O + Nicotinamide => Nicotinate + Ammonium  (cytosol)
   Genes: SMO_RS11265

6. NAPRTase (NAPRT), EC 2.4.2.11
   H+ + Nicotinate + 5-Phospho-alpha-D-ribose 1-diphosphate => Nicotinate D-ribonucleotide + Diphosphate  (cytosol)
   Genes: SMO_RS06250

7. Nicotinate-Nucleotide Adenylyltransferase (NNATr), EC 2.7.7.1, 2.7.7.18
   ATP + H+ + Nicotinate D-ribonucleotide => Deamino-NAD+ + Diphosphate  (cytosol)
   Genes: 1157477.3.1712_4.peg

8. NAD synthase (nh3) (NADS1), EC 6.3.1.5, 6.3.5.1
   ATP + Deamino-NAD+ + Ammonium => AMP + H+ + NAD+ + Diphosphate  (cytosol)
   Genes: 1157477.3.1617.peg

9. Nicotinate-nucleotide dimethylbenzimidazole phosphoribosyltransferase (NNDMBRT), EC 2.4.2.21
   5,6-Dimethylbenzimidazole + Nicotinate D-ribonucleotide => N1-(5-Phospho-alpha-D-ribosyl)-5,6-dimethylbenzimidazole + H+ + Nicotinate  (cytosol)

10. nucleotide phosphatase (NP1_r), EC 2.4.2.1
   H+ + Nicotinate + alpha-D-Ribose 1-phosphate <=> Nicotinate D-ribonucleoside + phosphate  (cytosol)
   Genes: SMO_RS03730 or SMO_RS03735